Glutathione metabolism - Campylobacter jejuni subsp. jejuni M1
KEGG pathway cjm00480
Organism: Campylobacter jejuni subsp. jejuni M1 (Prokaryotes > Bacteria > Campylobacterota > Campylobacter)
Genes are placed on KEGG's reference pathway by orthology. The organism may not use every step.
Class: Metabolism > Metabolism of other amino acids

Reactions
- 5-Oxoproline => L-Glutamate. ATP + 5-Oxoproline + 2 H2O <=> ADP + Orthophosphate + L-Glutamate (R00251, EC 3.5.2.9). Catalysed by 5-oxoprolinase (ATP-hydrolysing) subunit A: lamB (CJM1_1482).
- Glutathione => Cys-Gly + L-Glutamate. Glutathione + H2O <=> Cys-Gly + L-Glutamate (R00494, EC 3.4.19.13). Catalysed by gamma-glutamyltranspeptidase / glutathione hydrolase: ggt (CJM1_0038).
- Cys-Gly => Glycine + L-Cysteine. Cys-Gly + H2O <=> L-Cysteine + Glycine (R00899, EC 3.4.11.1, 3.4.13.-). Catalysed by leucyl aminopeptidase: pepA (CJM1_0893); dipeptidase D: CJM1_0954, pepD (CJM1_0955).
- Glutathione + L-Amino acid => (5-L-Glutamyl)-L-amino acid + Cys-Gly. Glutathione + L-Amino acid <=> Cys-Gly + (5-L-Glutamyl)-L-amino acid (R01262, EC 2.3.2.2). Catalysed by gamma-glutamyltranspeptidase / glutathione hydrolase: ggt.
- R-S-Glutathione => R-S-Cysteinylglycine + L-Glutamate. R-S-Glutathione + H2O <=> R-S-Cysteinylglycine + L-Glutamate (R03916, EC 2.3.2.2). Catalysed by gamma-glutamyltranspeptidase / glutathione hydrolase: ggt.
- R-S-Cysteinylglycine => S-Substituted L-cysteine + Glycine. R-S-Cysteinylglycine + H2O <=> S-Substituted L-cysteine + Glycine (R04951, EC 3.4.11.1, 3.4.13.-). Catalysed by leucyl aminopeptidase: pepA; dipeptidase D: CJM1_0954, pepD.
- NADP+ => NADPH. Isocitrate + NADP+ <=> 2-Oxoglutarate + CO2 + NADPH + H+ (R00267, EC 1.1.1.42). Catalysed by isocitrate dehydrogenase: icd (CJM1_0506).
